Fatty acid biosynthesis in Desulfocapsa sulfexigens (strain DSM 10523 / SB164P1)
Subsystem of Path2Models BMID000000142358, a genome-scale metabolic model of Desulfocapsa sulfexigens (strain DSM 10523 / SB164P1). It holds 43 reactions and 17 genes.
The model assigns no subsystems; reactions are grouped by the KEGG pathway of their KEGG reaction, so a group may be only a fragment of its pathway. Arrows are two-way because the pipeline did not curate directions.

reaction | equation | compartment | EC | gene rule | PMID
MNXR1839_i: R07765 | H(+) + NADH(2-) + (2E)-Octadecenoyl-[acp] <-> Octadecanoyl-[acyl-carrier protein] + NAD(+) | intracellular | 1.3.1.93 | UWK_00873 | -
MNXR1835_i: Hexadecanoyl-[acyl-carrier protein]:malonyl-CoA C-acyltransferase(decarboxylating, oxoacyl- and enoyl-reducing) | H(+) + NADH(2-) + trans-Hexadec-2-enoyl-[acp] <-> NAD(+) + palmitoyl-[acyl-carrier protein] | intracellular | 1.3.1.9, 2.3.1.86 | UWK_00873 | -
MNXR36453_i: R07762 | CO(2) + 3-Oxostearoyl-[acp] + holo-[acyl-carrier protein] <-> carboxyacetyl-[acyl-carrier protein] + palmitoyl-[acyl-carrier protein] | intracellular | 2.3.1.179, 2.3.1.199, 2.3.1.41 | UWK_00122 or UWK_02571 or UWK_02973 | -
MNXR1836_i: Hexadecanoyl-[acyl-carrier protein:malonyl-CoA C-acyltransferase(decarboxylating, oxoacyl- and enoyl-reducing and thioester-hydrolysing) | H(+) + trans-Hexadec-2-enoyl-[acp] + NADPH <-> NADP(+) + palmitoyl-[acyl-carrier protein] | intracellular | 1.3.1.10, 2.3.1.85 | UWK_00873 | -
MNXR192_i: R07763 | H(+) + 3-Oxostearoyl-[acp] + NADPH <-> 3-Hydroxyoctadecanoyl-[acp] + NADP(+) | intracellular | 1.1.1.100 | UWK_00132 or UWK_02323 or UWK_02569 or UWK_02977 | -
MNXR148_i: R07764 | H2O + (2E)-Octadecenoyl-[acp] <-> 3-Hydroxyoctadecanoyl-[acp] | intracellular | 4.2.1.134 | UWK_02978 or UWK_03507 | -
MNXR190_i: (3R)-3-Hydroxypalmitoyl-[acyl-carrier-protein]:NADP+ oxidoreductase | H(+) + 3-oxopalmitoyl-[acyl-carrier protein] + NADPH <-> (3R)-3-Hydroxypalmitoyl-[acyl-carrier protein] + NADP(+) | intracellular | 1.1.1.100, 2.3.1.85, 2.3.1.86 | UWK_00132 or UWK_02323 or UWK_02569 or UWK_02977 | -
MNXR146_i: (3R)-3-Hydroxypalmitoyl-[acyl-carrier-protein] hydro-lyase | H2O + trans-Hexadec-2-enoyl-[acp] <-> (3R)-3-Hydroxypalmitoyl-[acyl-carrier protein] | intracellular | 2.3.1.85, 2.3.1.86, 4.2.1.59, 4.2.1.61 | UWK_02978 or UWK_03507 | -
MNXR188_i: (3R)-3-Hydroxytetradecanoyl-[acyl-carrier-protein]:NADP+ oxidoreductase | H(+) + 3-Oxotetradecanoyl-[acp] + NADPH <-> (3R)-3-Hydroxytetradecanoyl-[acyl-carrier protein] + NADP(+) | intracellular | 1.1.1.100, 2.3.1.85, 2.3.1.86 | UWK_00132 or UWK_02323 or UWK_02569 or UWK_02977 | -
MNXR144_i: (3R)-3-Hydroxypalmitoyl-[acyl-carrier-protein] hydro-lyase | H2O + trans-Tetradec-2-enoyl-[acp] <-> (3R)-3-Hydroxytetradecanoyl-[acyl-carrier protein] | intracellular | 2.3.1.85, 2.3.1.86, 4.2.1.59, 4.2.1.61 | UWK_02978 or UWK_03507 | -
MNXR186_i: (3R)-3-Hydroxydodecanoyl-[acyl-carrier-protein]:NADP+ oxidoreductase | H(+) + 3-Oxododecanoyl-[acp] + NADPH <-> (R)-3-Hydroxydodecanoyl-[acp] + NADP(+) | intracellular | 1.1.1.100, 2.3.1.85, 2.3.1.86 | UWK_00132 or UWK_02323 or UWK_02569 or UWK_02977 | -
MNXR142_i: (3R)-3-Hydroxybutanoyl-[acyl-carrier-protein] hydro-lyase | H2O + trans-Dodec-2-enoyl-[acp] <-> (R)-3-Hydroxydodecanoyl-[acp] | intracellular | 2.3.1.85, 2.3.1.86, 4.2.1.58, 4.2.1.59, 4.2.1.60, 4.2.1.61 | UWK_02978 or UWK_03507 | -
MNXR185_i: (3R)-3-Hydroxydecanoyl-[acyl-carrier-protein]:NADP+ oxidoreductase | H(+) + 3-Oxodecanoyl-[acp] + NADPH <-> (3R)-3-Hydroxydecanoyl-[acyl-carrier protein] + NADP(+) | intracellular | 1.1.1.100, 2.3.1.85, 2.3.1.86 | UWK_00132 or UWK_02323 or UWK_02569 or UWK_02977 | -
MNXR141_i: (3R)-3-Hydroxybutanoyl-[acyl-carrier-protein] hydro-lyase | H2O + trans-Dec-2-enoyl-[acp] <-> (3R)-3-Hydroxydecanoyl-[acyl-carrier protein] | intracellular | 2.3.1.85, 2.3.1.86, 4.2.1.58, 4.2.1.59, 4.2.1.60, 4.2.1.61 | UWK_02978 or UWK_03507 | -
MNXR196_i: (3R)-3-Hydroxyoctanoyl-[acyl-carrier-protein]:NADP+ oxidoreductase | H(+) + 3-Oxooctanoyl-[acp] + NADPH <-> (3R)-3-Hydroxyoctanoyl-[acyl-carrier protein] + NADP(+) | intracellular | 1.1.1.100, 2.3.1.85, 2.3.1.86 | UWK_00132 or UWK_02323 or UWK_02569 or UWK_02977 | -
MNXR152_i: (3R)-3-Hydroxybutanoyl-[acyl-carrier-protein] hydro-lyase | H2O + trans-Oct-2-enoyl-[acp] <-> (3R)-3-Hydroxyoctanoyl-[acyl-carrier protein] | intracellular | 2.3.1.85, 2.3.1.86, 4.2.1.58, 4.2.1.59, 4.2.1.61 | UWK_02978 or UWK_03507 | -
MNXR195_i: (3R)-3-Hydroxyhexanoyl-[acyl-carrier-protein]:NADP+ oxidoreductase | H(+) + 3-Oxohexanoyl-[acp] + NADPH <-> (R)-3-Hydroxyhexanoyl-[acp] + NADP(+) | intracellular | 1.1.1.100, 2.3.1.85, 2.3.1.86 | UWK_00132 or UWK_02323 or UWK_02569 or UWK_02977 | -
MNXR151_i: (3R)-3-Hydroxybutanoyl-[acyl-carrier-protein] hydro-lyase | H2O + trans-Hex-2-enoyl-[acp] <-> (R)-3-Hydroxyhexanoyl-[acp] | intracellular | 2.3.1.85, 2.3.1.86, 4.2.1.58, 4.2.1.59 | UWK_02978 or UWK_03507 | -
MNXR15709_i: (3R)-3-Hydroxybutanoyl-[acyl-carrier protein]:NADP+ oxidoreductase | H(+) + acetoacetyl-[acyl-carrier protein] + NADPH <-> NADP(+) + (3R)-3-Hydroxybutanoyl-[acyl-carrier protein] | intracellular | 1.1.1.100, 2.3.1.85, 2.3.1.86 | UWK_00132 or UWK_02323 or UWK_02569 or UWK_02977 | -
MNXR7646_i: (3R)-3-Hydroxybutanoyl-[acyl-carrier-protein] hydro-lyase | H2O + But-2-enoyl-[acyl-carrier protein] <-> (3R)-3-Hydroxybutanoyl-[acyl-carrier protein] | intracellular | 4.2.1.58, 4.2.1.59 | UWK_02978 or UWK_03507 | -
MNXR1832_i: Tetradecanoyl-[acyl-carrier protein]:malonyl-CoA C-acyltransferase(decarboxylating, oxoacyl- and enoyl-reducing and thioester-hydrolysing) | H(+) + trans-Tetradec-2-enoyl-[acp] + NADPH <-> NADP(+) + myristoyl-[acyl-carrier protein] | intracellular | 1.3.1.10, 2.3.1.85 | UWK_00873 | -
MNXR36129_i: Tetradecanoyl-[acyl-carrier protein]:malonyl-[acyl-carrier-protein] C-acyltransferase (decarboxylating) | CO(2) + 3-oxopalmitoyl-[acyl-carrier protein] + holo-[acyl-carrier protein] <-> carboxyacetyl-[acyl-carrier protein] + myristoyl-[acyl-carrier protein] | intracellular | 2.3.1.179, 2.3.1.180, 2.3.1.41, 2.3.1.85, 2.3.1.86 | UWK_00122 or UWK_02571 or UWK_02973 | -
MNXR36022_i: Acyl-[acyl-carrier-protein]:malonyl-[acyl-carrier-protein] C-acyltransferase (decarboxylating) | acetyl-[acyl-carrier protein] + carboxyacetyl-[acyl-carrier protein] <-> acetoacetyl-[acyl-carrier protein] + CO(2) + holo-[acyl-carrier protein] | intracellular | 2.3.1.179, 2.3.1.180, 2.3.1.41, 2.3.1.85, 2.3.1.86 | UWK_00960 or UWK_01566 or UWK_02565 or UWK_00122 or UWK_02571 or UWK_02973 | -
MNXR35617_i: acetyl-CoA:[acyl-carrier-protein] S-acetyltransferase | CoA + acetyl-[acyl-carrier protein] <-> acetyl-CoA(4-) + holo-[acyl-carrier protein] | intracellular | 2.3.1.179, 2.3.1.180, 2.3.1.38, 2.3.1.41, 2.3.1.85, 2.3.1.86 | UWK_00960 or UWK_01566 or UWK_02565 | -
MNXR54913_i: dodecanoyl-[acyl-carrier-protein]:malonyl-[acyl-carrier-protein] C-acyltransferase (decarboxylating) | CO(2) + 3-Oxotetradecanoyl-[acp] + holo-[acyl-carrier protein] <-> carboxyacetyl-[acyl-carrier protein] + a dodecanoyl-[acp] | intracellular | 2.3.1.179, 2.3.1.180, 2.3.1.41, 2.3.1.85, 2.3.1.86 | UWK_00122 or UWK_02571 or UWK_02973 | -
MNXR55308_i: Dodecanoyl-[acyl-carrier protein]:malonyl-CoA C-acyltransferase(decarboxylating, oxoacyl- and enoyl-reducing) | H(+) + NADH(2-) + trans-Dodec-2-enoyl-[acp] <-> a dodecanoyl-[acp] + NAD(+) | intracellular | 1.3.1.9, 2.3.1.86 | UWK_00873 | -
MNXR55309_i: Dodecanoyl-[acyl-carrier protein]: malonyl-CoA C-acyltransferase(decarboxylating, oxoacyl- and enoyl-reducing and thioester-hydrolysing) | H(+) + trans-Dodec-2-enoyl-[acp] + NADPH <-> NADP(+) + a dodecanoyl-[acp] | intracellular | 1.3.1.10, 2.3.1.85 | UWK_00873 | -
MNXR1826_i: Decanoyl-[acyl-carrier protein]:malonyl-CoA C-acyltransferase(decarboxylating, oxoacyl- and enoyl-reducing and thioester-hydrolysing) | H(+) + trans-Dec-2-enoyl-[acp] + NADPH <-> decanoyl-[acyl-carrier protein] + NADP(+) | intracellular | 1.3.1.10, 2.3.1.85 | UWK_00873 | -
MNXR36128_i: Decanoyl-[acyl-carrier protein]:malonyl-[acyl-carrier-protein] C-acyltransferase (decarboxylating) | CO(2) + 3-Oxododecanoyl-[acp] + holo-[acyl-carrier protein] <-> decanoyl-[acyl-carrier protein] + carboxyacetyl-[acyl-carrier protein] | intracellular | 2.3.1.179, 2.3.1.180, 2.3.1.41, 2.3.1.85, 2.3.1.86 | UWK_00122 or UWK_02571 or UWK_02973 | -
MNXR1825_i: Decanoyl-[acyl-carrier protein]:malonyl-CoA C-acyltransferase(decarboxylating, oxoacyl- and enoyl-reducing) | H(+) + NADH(2-) + trans-Dec-2-enoyl-[acp] <-> decanoyl-[acyl-carrier protein] + NAD(+) | intracellular | 1.3.1.9, 2.3.1.86 | UWK_00873 | -
MNXR1831_i: Tetradecanoyl-[acyl-carrier protein]:malonyl-CoA C-acyltransferase(decarboxylating, oxoacyl- and enoyl-reducing) | H(+) + NADH(2-) + trans-Tetradec-2-enoyl-[acp] <-> myristoyl-[acyl-carrier protein] + NAD(+) | intracellular | 1.3.1.9, 2.3.1.86 | UWK_00873 | -
MNXR1847_i: Octanoyl-[acyl-carrier protein]:malonyl-CoA C-acyltransferase(decarboxylating, oxoacyl- and enoyl-reducing) | H(+) + NADH(2-) + trans-Oct-2-enoyl-[acp] <-> NAD(+) + octanoyl-[acyl-carrier protein] | intracellular | 1.3.1.9, 2.3.1.86 | UWK_00873 | -
MNXR1845_i: Hexanoyl-[acyl-carrier protein]:malonyl-CoA C-acyltransferase(decarboxylating, oxoacyl- and enoyl-reducing) | H(+) + NADH(2-) + trans-Hex-2-enoyl-[acp] <-> Hexanoyl-[acp] + NAD(+) | intracellular | 1.3.1.9, 2.3.1.86 | UWK_00873 | -
MNXR36126_i: hexanoyl-[acyl-carrier protein]:malonyl-[acyl-carrier-protein] C-acyltransferase (decarboxylating) | CO(2) + 3-Oxooctanoyl-[acp] + holo-[acyl-carrier protein] <-> carboxyacetyl-[acyl-carrier protein] + Hexanoyl-[acp] | intracellular | 2.3.1.179, 2.3.1.180, 2.3.1.41, 2.3.1.85, 2.3.1.86 | UWK_00122 or UWK_02571 or UWK_02973 | -
MNXR1846_i: Hexanoyl-[acyl-carrier protein]:oxoacyl- and enoyl-reducing and thioester-hydrolysing) | H(+) + trans-Hex-2-enoyl-[acp] + NADPH <-> Hexanoyl-[acp] + NADP(+) | intracellular | 1.3.1.10, 2.3.1.85 | UWK_00873 | -
MNXR1848_i: Octanoyl-[acyl-carrier protein]:malonyl-CoA C-acyltransferase(decarboxylating, oxoacyl- and enoyl-reducing and thioester-hydrolysing) | H(+) + trans-Oct-2-enoyl-[acp] + NADPH <-> NADP(+) + octanoyl-[acyl-carrier protein] | intracellular | 1.3.1.10, 2.3.1.85 | UWK_00873 | -
MNXR1844_i: Butyryl-[acyl-carrier protein]:malonyl-CoA C-acyltransferase(decarboxylating, oxoacyl- and enoyl-reducing and thioester-hydrolysing) | H(+) + But-2-enoyl-[acyl-carrier protein] + NADPH <-> Butyryl-[acp] + NADP(+) | intracellular | 1.3.1.10 | UWK_00873 | -
MNXR36125_i: butyryl-[acyl-carrier protein]:malonyl-[acyl-carrier-protein] C-acyltransferase (decarboxylating) | CO(2) + 3-Oxohexanoyl-[acp] + holo-[acyl-carrier protein] <-> carboxyacetyl-[acyl-carrier protein] + Butyryl-[acp] | intracellular | 2.3.1.179, 2.3.1.180, 2.3.1.41, 2.3.1.85, 2.3.1.86 | UWK_00122 or UWK_02571 or UWK_02973 | -
MNXR1843_i: Butyryl-[acyl-carrier protein]:malonyl-CoA C-acyltransferase(decarboxylating, oxoacyl- and enoyl-reducing) | H(+) + NADH(2-) + But-2-enoyl-[acyl-carrier protein] <-> Butyryl-[acp] + NAD(+) | intracellular | 1.3.1.9, 2.3.1.86 | UWK_00873 | -
MNXR36127_i: Octanoyl-[acyl-carrier protein]:malonyl-[acyl-carrier-protein] C-acyltransferase (decarboxylating) | CO(2) + 3-Oxodecanoyl-[acp] + holo-[acyl-carrier protein] <-> carboxyacetyl-[acyl-carrier protein] + octanoyl-[acyl-carrier protein] | intracellular | 2.3.1.179, 2.3.1.180, 2.3.1.41, 2.3.1.85, 2.3.1.86 | UWK_00122 or UWK_02571 or UWK_02973 | -
MNXR35619_i: Malonyl-CoA:[acyl-carrier-protein] S-malonyltransferase | CoA + carboxyacetyl-[acyl-carrier protein] <-> malonyl-CoA(5-) + holo-[acyl-carrier protein] | intracellular | 2.3.1.0, 2.3.1.39, 2.3.1.85, 2.3.1.86 | UWK_03408 | -
MNXR358_i: Acetyl-CoA:carbon-dioxide ligase (ADP-forming) | H(+) + malonyl-CoA(5-) + ADP + phosphate <-> acetyl-CoA(4-) + ATP + bicarbonate | intracellular | 6.4.1.2 | UWK_00188 | -
MNXR2003_i: Palmitate:CoA ligase (AMP-forming) | diphosphate(3-) + AMP + palmitoyl-CoA <-> palmitate + CoA + ATP | intracellular | 6.2.1.12, 6.2.1.3 | UWK_01050 or UWK_01840 | -

Genes: UWK_00873, UWK_02978, UWK_03507, UWK_00122, UWK_02571, UWK_02973, UWK_00132, UWK_02323, UWK_02569, UWK_02977, UWK_00960, UWK_01566, UWK_02565, UWK_03408, UWK_01050, UWK_01840, UWK_00188